Nostoc-punctiforme (paromita98/RECONSTRUCTION-OF-GENOME-SCALE-METABOLIC-MODEL): L-isoleucine biosynthesis I (from threonine)
Organism: Nostoc punctiforme
23 reactions and 6 genes.

1. L-serine ammonia-lyase, EC 4.3.1.19, 4.2.1.16
   L-Serine -> Pyruvate + NH3  (cytosol)

2. pyruvate:pyruvate acetaldehydetransferase (decarboxylating), EC 2.2.1.6, 4.1.3.18
   H+ + 2 Pyruvate -> CO2 + ALCTT  (cytosol)
   Genes: NC_010628_1_2128811_2127060 or NC_010628_1_5748961_5747357

3. 2-Acetolactate pyruvate-lyase (carboxylating), EC 2.2.1.6, 4.1.3.18
   ALCTT + TPP <-> Pyruvate + 2-Hydroxyethyl-ThPP  (cytosol)
   Genes: NC_010628_1_2128811_2127060 or NC_010628_1_5748961_5747357

4. pyruvate:thiamin diphosphate acetaldehydetransferase (decarboxylating), EC 2.2.1.6, 4.1.3.18
   H+ + Pyruvate + TPP -> CO2 + 2-Hydroxyethyl-ThPP  (cytosol)
   Genes: NC_010628_1_2128811_2127060 or NC_010628_1_5748961_5747357 or NC_010628_1_2590894_2592600

5. (S)-2-Aceto-2-hydroxybutanoate pyruvate-lyase (carboxylating), EC 2.2.1.6, 4.1.3.18
   2-Hydroxyethyl-ThPP + 2-Oxobutyrate <-> TPP + 2-Aceto-2-hydroxybutanoate  (cytosol)
   Genes: NC_010628_1_2128811_2127060 or NC_010628_1_5748961_5747357

6. (S)-2-Acetolactate pyruvate-lyase (carboxylating), EC 2.2.1.6, 4.1.3.18
   TPP + (2S)-2-hydroxy-2-methyl-3-oxobutanoate <-> Pyruvate + 2-Hydroxyethyl-ThPP  (cytosol)
   Genes: NC_010628_1_2128811_2127060 or NC_010628_1_5748961_5747357

7. pyruvate:2-oxobutanoate acetaldehydetransferase (decarboxylating), EC 2.2.1.6, 4.1.3.18
   H+ + Pyruvate + 2-Oxobutyrate -> CO2 + 2-Aceto-2-hydroxybutanoate  (cytosol)
   Genes: NC_010628_1_2128811_2127060 or NC_010628_1_5748961_5747357

8. (S)-2-Aceto-2-hydroxybutanoate:NADP+ oxidoreductase (isomerizing), EC 1.1.1.86, 1.1.1.89
   2-Aceto-2-hydroxybutanoate <-> (R)-3-Hydroxy-3-methyl-2-oxopentanoate  (cytosol)
   Genes: NC_010628_1_4558095_4559087

9. (R)-2,3-Dihydroxy-3-methylpentanoate:NADP+ oxidoreductase (isomerizing), EC 1.1.1.86, 1.1.1.89
   NADP + 2,3-Dihydroxy-3-methylvalerate <-> H+ + NADPH + (R)-3-Hydroxy-3-methyl-2-oxopentanoate  (cytosol)
   Genes: NC_010628_1_4558095_4559087

10. ketol-acid reductoisomerase (2-Acetolactate), EC 1.1.1.86, 1.1.1.89
   H+ + NADPH + 2-Aceto-2-hydroxybutanoate <-> NADP + 2,3-Dihydroxy-3-methylvalerate  (cytosol)
   Genes: NC_010628_1_4558095_4559087

11. (R)-2,3-Dihydroxy-3-methylpentanoate hydro-lyase, EC 4.2.1.9
   2,3-Dihydroxy-3-methylvalerate -> H2O + 3MOP  (cytosol)
   Genes: NC_010628_1_4774018_4772348

12. L-Isoleucine:2-oxoglutarate aminotransferase, EC 2.6.1.42
   2-Oxoglutarate + L-Isoleucine <-> L-Glutamate + 3MOP  (cytosol)

13. L-Leucine:2-oxoglutarate aminotransferase, EC 2.6.1.42
   2-Oxoglutarate + L-Leucine <-> L-Glutamate + 4MOP  (cytosol)

14. L-Valine:2-oxoglutarate aminotransferase, EC 2.6.1.42
   2-Oxoglutarate + L-Valine <-> L-Glutamate + 3-Methyl-2-oxobutanoate  (cytosol)

15. dihydroxy-acid dehydratase (2,3-dihydroxy-3-methylpentanoate), EC 4.2.1.9
   2,3-Dihydroxy-3-methylvalerate -> H2O + (R)-2-Oxo-3-methylpentanoate  (cytosol)
   Genes: NC_010628_1_4774018_4772348

16. pyruvate:pyruvate acetaldehydetransferase (decarboxylating), EC 2.2.1.6, 4.1.3.18
   H+ + 2 Pyruvate -> CO2 + (2S)-2-hydroxy-2-methyl-3-oxobutanoate  (cytosol)
   Genes: NC_010628_1_2128811_2127060 or NC_010628_1_5748961_5747357

17. (R)-2,3-Dihydroxy-3-methylbutanoate:NADP+ oxidoreductase (isomerizing), EC 1.1.1.86, 1.1.1.89
   NADP + (2R)-2,3-dihydroxy-3-methylbutanoate <-> H+ + NADPH + (2S)-2-hydroxy-2-methyl-3-oxobutanoate  (cytosol)
   Genes: NC_010628_1_4558095_4559087

18. (S)-2-Acetolactate methylmutase, EC 1.1.1.86, 1.1.1.89
   (2S)-2-hydroxy-2-methyl-3-oxobutanoate <-> 2-Oxo-3-hydroxyisovalerate  (cytosol)
   Genes: NC_010628_1_4558095_4559087

19. (R)-2,3-Dihydroxy-3-methylbutanoate:NADP+ oxidoreductase (isomerizing), EC 1.1.1.86, 1.1.1.89
   NADP + 2,3-Dihydroxy-isovalerate <-> H+ + NADPH + 2-Oxo-3-hydroxyisovalerate  (cytosol)
   Genes: NC_010628_1_4558095_4559087

20. 2,3-Dihydroxy-3-methylbutanoate:NADP+ oxidoreductase (isomerizing), EC 1.1.1.86, 1.1.1.89
   H+ + ALCTT + NADPH -> NADP + 2,3-Dihydroxy-isovalerate  (cytosol)
   Genes: NC_010628_1_4558095_4559087

21. 2,3-Dihydroxy-3-methylbutanoate hydro-lyase, EC 4.2.1.9
   2,3-Dihydroxy-isovalerate -> H2O + 3-Methyl-2-oxobutanoate  (cytosol)
   Genes: NC_010628_1_4774018_4772348

22. L-threonine ammonia-lyase (2-oxobutanoate-forming), EC 4.3.1.19, 4.2.1.16
   L-Threonine -> NH3 + 2-Oxobutyrate  (cytosol)
   Genes: NC_010628_1_935272_933761

23. (R)-2,3-Dihydroxy-3-methylbutanoate hydro-lyase, EC 4.2.1.9
   (2R)-2,3-dihydroxy-3-methylbutanoate -> H2O + 3-Methyl-2-oxobutanoate  (cytosol)
   Genes: NC_010628_1_4774018_4772348

Genes: NC_010628_1_2128811_2127060, NC_010628_1_5748961_5747357, NC_010628_1_2590894_2592600, NC_010628_1_935272_933761, NC_010628_1_4774018_4772348, NC_010628_1_4558095_4559087